Naphthalene degradation in an organism or community that the file does not name
Subsystem of Burkholderia_SEED_model (YongNie-PKU/GSMM-models), a genome-scale metabolic model of an organism or community that the file does not name. It holds 10 reactions and 17 genes.
The model file names no subsystems; reactions are grouped by the subsystem or pathway that their identifiers have in BiGG, VMH, KEGG or MetaCyc, so a group may be only a fragment of its pathway.

- H2O + NAD + 3-Methylsalicylaldehyde <-> NADH + 2 H+ + 3-Methylsalicylate in the cytosol_0. rxn04723 (EC 1.2.1.-), encoded by ABE33110.1.
- NADH + O2 + 2 H+ + 3-Methylsalicylate -> H2O + NAD + CO2 + 3-Methylcatechol in the cytosol_0. salicylate NADH oxygen oxidoreductase 1 hydroxylating decarboxylating (EC 1.14.13.1), encoded by ABE36137.1 or ABE36226.1.
- NAD + (2-Naphthyl)methanol <-> NADH + H+ + 2-Naphthaldehyde in the cytosol_0. 2 naphthylmethanol NAD plus oxidoreductase (EC 1.1.1.1), encoded by ABE36427.1 or ABE31119.1 or ABE37126.1 or ABE33697.1 or ABE35989.1 or ABE36853.1 or ABE31094.1 or ABE34889.1 or ABE34533.1 or ABE37206.1 or ABE31637.1 or ABE31226.1 or ABE34212.1 or ABE31820.1.
- H2O + NAD + 2-Naphthaldehyde <-> NADH + 2 H+ + 2-Naphthoic acid in the cytosol_0. rxn04737 (EC 1.2.1.-), encoded by ABE33110.1.
- H2O + NAD + Salicylaldehyde <-> NADH + 2 H+ + SALC in the cytosol_0. salicylaldehyde:NAD+ oxidoreductase (EC 1.2.1.-, 1.2.1.65), encoded by ABE33110.1.
- NADH + O2 + 2 H+ + m-Cresotic acid -> H2O + NAD + CO2 + 4-Methylcatechol in the cytosol_0. salicylate NADH oxygen oxidoreductase 1 hydroxylating decarboxylating (EC 1.14.13.1), encoded by ABE36226.1 or ABE36137.1.
- NAD + 1-Naphthalenemethanol <-> NADH + H+ + 1-Naphthaldehyde in the cytosol_0. 1 hydroxymethylnaphthalene NAD plus oxidoreductase (EC 1.1.1.1), encoded by ABE36427.1 or ABE37126.1 or ABE31119.1 or ABE36853.1 or ABE33697.1 or ABE35989.1 or ABE31094.1 or ABE37206.1 or ABE34212.1 or ABE31226.1 or ABE31637.1 or ABE31820.1 or ABE34533.1 or ABE34889.1.
- H2O + NAD + 1-Naphthaldehyde <-> NADH + 2 H+ + 1-Naphthoic acid in the cytosol_0. rxn04727 (EC 1.2.1.-), encoded by ABE33110.1.
- H2O + NAD + 4-Hydroxymethylsalicylaldehyde <-> NADH + 2 H+ + 4-Hydroxymethylsalicylate in the cytosol_0. rxn04744 (EC 1.2.1.-), encoded by ABE33110.1.
- NADH + O2 + 2 H+ + 4-Hydroxymethylsalicylate -> H2O + NAD + CO2 + 4-Hydroxymethylcatechol in the cytosol_0. salicylate NADH oxygen oxidoreductase 1 hydroxylating decarboxylating (EC 1.14.13.1), encoded by ABE36226.1 or ABE36137.1.

Genes: ABE33110.1, ABE36427.1, ABE31119.1, ABE37126.1, ABE33697.1, ABE35989.1, ABE36853.1, ABE31094.1, ABE34889.1, ABE34533.1, ABE37206.1, ABE31637.1, ABE31226.1, ABE34212.1, ABE31820.1, ABE36137.1, ABE36226.1